# Arginine biosynthesis - Shewanella baltica OS155
KEGG pathway sbl00220
Organism: Shewanella baltica OS155 (Prokaryotes > Bacteria > other Gammaproteobacteria > Shewanella)
Projected from a reference pathway through KEGG orthologs, so not all of it need apply to this organism.
Class: Metabolism > Amino acid metabolism

Arginine biosynthesis, ornithine => arginine (module M00844, complete in this genome):
1. Carbamoyl phosphate + L-Ornithine => L-Citrulline. Carbamoyl phosphate + L-Ornithine <=> Orthophosphate + L-Citrulline (R01398, EC 2.1.3.3). Catalysed by ornithine carbamoyltransferase: Sbal_4122.
2. L-Citrulline + L-Aspartate => N-(L-Arginino)succinate. ATP + L-Citrulline + L-Aspartate <=> AMP + Diphosphate + N-(L-Arginino)succinate (R01954, EC 6.3.4.5). Catalysed by argininosuccinate synthase: Sbal_4121.
3. N-(L-Arginino)succinate => L-Arginine + Fumarate. N-(L-Arginino)succinate <=> Fumarate + L-Arginine (R01086, EC 4.3.2.1). Catalysed by argininosuccinate lyase: Sbal_4120.

Arginine biosynthesis, glutamate => acetylcitrulline => arginine (module M00845, partly present):
1. L-Glutamate => N-Acetyl-L-glutamate. Acetyl-CoA + L-Glutamate <=> CoA + N-Acetyl-L-glutamate (R00259, EC 2.3.1.1). Catalysed by amino-acid N-acetyltransferase: Sbal_0380.
2. N-Acetyl-L-glutamate => N-Acetyl-L-glutamate 5-phosphate. ATP + N-Acetyl-L-glutamate <=> ADP + N-Acetyl-L-glutamate 5-phosphate (R02649, EC 2.7.2.8). Catalysed by acetylglutamate kinase: Sbal_4123.
3. N-Acetyl-L-glutamate 5-phosphate => N-Acetyl-L-glutamate 5-semialdehyde. N-Acetyl-L-glutamate 5-semialdehyde + Orthophosphate + NADP+ <=> N-Acetyl-L-glutamate 5-phosphate + NADPH + H+ (R03443, EC 1.2.1.38). Catalysed by N-acetyl-gamma-glutamyl-phosphate reductase: Sbal_4124.
4. N-Acetyl-L-glutamate 5-semialdehyde => N-Acetylornithine. N-Acetylornithine + 2-Oxoglutarate <=> N-Acetyl-L-glutamate 5-semialdehyde + L-Glutamate (R02283, EC 2.6.1.11). Catalysed by acetylornithine/N-succinyldiaminopimelate aminotransferase: Sbal_0571.
5. N-Acetylornithine + Carbamoyl phosphate => N-Acetyl-L-citrulline. Reaction R07245. No gene is listed for this step.
6. N-Acetyl-L-citrulline => L-Citrulline. Reaction R09107. No gene is listed for this step.
7. L-Citrulline + L-Aspartate => N-(L-Arginino)succinate. Reaction R01954 (Sbal_4121), as in step 2 of module M00844.
8. N-(L-Arginino)succinate => L-Arginine + Fumarate. Reaction R01086 (Sbal_4120), as in step 3 of module M00844.

Ornithine-ammonia cycle (module M00978, partly present):
1. Ammonia => L-Glutamine. ATP + L-Glutamate + Ammonia <=> ADP + Orthophosphate + L-Glutamine (R00253, EC 6.3.1.2). Catalysed by glutamine synthetase: Sbal_0306, Sbal_1107, Sbal_2233, Sbal_4519.
2. L-Glutamine => Carbamoyl phosphate. 2 ATP + L-Glutamine + HCO3- + H2O <=> 2 ADP + Orthophosphate + L-Glutamate + Carbamoyl phosphate (R00575, EC 6.3.5.5). Catalysed by carbamoyl-phosphate synthase large subunit: Sbal_3304; carbamoyl-phosphate synthase small subunit: Sbal_3305.
3. Carbamoyl phosphate => L-Citrulline. Reaction R01398 (Sbal_4122), as in step 1 of module M00844.
4. L-Citrulline => N-(L-Arginino)succinate. Reaction R01954 (Sbal_4121), as in step 2 of module M00844.
5. N-(L-Arginino)succinate => L-Arginine. Reaction R01086 (Sbal_4120), as in step 3 of module M00844.
6. L-Arginine => CO2 + Ammonia. Reaction R13308. No gene is listed for this step.

Further reactions:
- L-Glutamate <=> Ammonia. L-Glutamate + NAD+ + H2O <=> 2-Oxoglutarate + Ammonia + NADH + H+ (R00243, EC 1.4.1.2). Catalysed by glutamate dehydrogenase: Sbal_2440.
- L-Glutamine => Ammonia. L-Glutamine + H2O <=> L-Glutamate + Ammonia (R00256, EC 3.5.1.2, 6.3.5.5). Catalysed by glutaminase: Sbal_3036; carbamoyl-phosphate synthase large subunit: Sbal_3304; carbamoyl-phosphate synthase small subunit: Sbal_3305.
- 2-Oxoglutarate => L-Glutamate. L-Alanine + 2-Oxoglutarate <=> Pyruvate + L-Glutamate (R00258, EC 2.6.1.2). Catalysed by alanine-synthesizing transaminase: Sbal_2235, Sbal_4521.
- 2-Oxoglutarate => L-Glutamate. L-Aspartate + 2-Oxoglutarate <=> Oxaloacetate + L-Glutamate (R00355, EC 2.6.1.1). Catalysed by aspartate aminotransferase: Sbal_2067.

Modules complete in this genome:
- Arginine biosynthesis, ornithine => arginine (M00844)
